The Consensus Genome-Scale Metabolic Model of Yeast (hongzhonglu/digital_cell_course): Riboflavin metabolism
Organism: Saccharomyces cerevisiae S288C
10 reactions and 12 genes.

- D-ribulose 5-phosphate → 2-hydroxy-3-oxobutyl phosphate + formate + H+ in the cytoplasm. 3,4-dihydroxy-2-butanone-4-phosphate synthase (EC 4.1.99.12), encoded by RIB3. PMID 12595523. KEGG R07281; MetaNetX MNXR97178.
- 2-hydroxy-3-oxobutyl phosphate + 5-amino-6-(D-ribitylamino)uracil → 6,7-dimethyl-8-(1-D-ribityl)lumazine + H+ + 2 H2O + phosphate in the cytoplasm. riboflavin synthase (EC 2.5.1.78), encoded by RIB4. KEGG R04457; MetaNetX MNXR97501. model.S(601,738) curated (PR #222)
- 2 6,7-dimethyl-8-(1-D-ribityl)lumazine + H+ → 5-amino-6-(D-ribitylamino)uracil + riboflavin in the cytoplasm. riboflavin synthase (EC 2.5.1.9), encoded by RIB5. KEGG R00066; MetaNetX MNXR103430. model.S(601,739) curated (PR #222)
- FMN + H2O ⇌ phosphate + riboflavin in the cytoplasm. riboflavin-5-phosphate phosphohydrolase (EC 3.1.3.2), encoded by DIA3. KEGG R00548; MetaNetX MNXR95393. added after new annotation (PR #142)
- FMN + H2O → phosphate + riboflavin in the extracellular. acid phosphatase (secreted) (EC 3.1.3.2), encoded by PHO5 or PHO11 or PHO3 or PHO12. PMID 13405892. KEGG R00548; MetaNetX MNXR95393.
- ATP + FMN + H+ → diphosphate + FAD in the cytoplasm. FMN adenylyltransferase (EC 2.7.7.2), encoded by FAD1. KEGG R00161; MetaNetX MNXR95501.
- GTP + 3 H2O → 2,5-diamino-4-hydroxy-6-(5-phosphoribosylamino)pyrimidine + diphosphate + formate + 2 H+ in the cytoplasm. GTP cyclohydrolase II (EC 3.5.4.25), encoded by RIB1. KEGG R00425; MetaNetX MNXR100455.
- 2,5-diamino-4-hydroxy-6-(5-phosphoribosylamino)pyrimidine + H+ + NADPH → 2,5-diamino-6-(5-phosphono)ribitylamino-4(3H)-pyrimidinone + NADP(+) in the cytoplasm. 2,5-diamino-6-ribosylamino-4(3H)-pyrimidinone 5'-phosphate reductase (NADPH) (EC 1.1.1.302), encoded by RIB7. PMID 9068650. KEGG R09376; MetaNetX MNXR112804.
- 2,5-diamino-6-(5-phosphono)ribitylamino-4(3H)-pyrimidinone + H+ + H2O → 5-amino-6-(5-phosphoribitylamino)uracil + ammonium in the cytoplasm. 2,5-diamino-6-ribitylamino-4(3H)-pyrimidinone 5'-phosphate deaminase (EC 3.5.4.26, 5.4.99.28), encoded by RIB2. PMID 9068650. KEGG R09377; MetaNetX MNXR112805. KEGG ID curated (PR #220)
- 5-amino-6-(5-phosphoribitylamino)uracil + H2O → 5-amino-6-(D-ribitylamino)uracil + phosphate in the cytoplasm. pyrimidine phosphatase, no gene assigned. KEGG R07280; MetaNetX MNXR96145.

Genes: RIB2, RIB7, RIB3, PHO5, PHO11, PHO3, PHO12, FAD1, RIB1, RIB4, RIB5, DIA3